Inositol phosphate metabolism in Segniliparus rotundus DSM 44985
Subsystem of KBase model GCF_000092825.1, a genome-scale metabolic model of Segniliparus rotundus DSM 44985. It holds 3 reactions and 2 genes.
The model file names no subsystems; reactions are grouped by the subsystem or pathway that their identifiers have in BiGG, VMH, KEGG or MetaCyc, so a group may be only a fragment of its pathway.

reaction | equation | compartment | EC | gene rule | PMID
1D-myo-Inositol 1-phosphate phosphohydrolase | H2O + Inositol 1-phosphate -> Phosphate + L-Inositol | cytosol | 3.1.3.25 | SROT_RS04845 | -
myo-Inositol-1-phosphate synthase | Inositol 1-phosphate <-> D-glucose-6-phosphate | cytosol | - | SROT_RS01400 | -
1D-myo-Inositol 4-phosphate phosphohydrolase | H2O + Inositol 4-phosphate -> Phosphate + L-Inositol | cytosol | 3.1.3.25 | SROT_RS04845 | -

Genes: SROT_RS04845, SROT_RS01400